One subsystem of Dickeya_0 (cgj-tang/MAMBO_MCMC_run), a genome-scale metabolic model of Dickeya parazeae Ech586: 5 reactions and 8 genes.
The model file names no subsystems; reactions are grouped by the subsystem or pathway that their identifiers have in BiGG, VMH, KEGG or MetaCyc, so a group may be only a fragment of its pathway.

reaction | equation | compartment | EC | gene rule | PMID
N6-D-Biotinyl-L-lysine amidohydrolase | H2O + Biocytin <=> L-Lysine + BIOT | cytosol_0 | 3.5.1.12 | (fig|590409.4.peg.186) or (fig|590409.4.peg.3227) or (fig|590409.4.peg.3222) | -
Biotin sulfoxide reductase | NADPH + H+ + d-biotin d-sulfoxide <=> H2O + NADP + BIOT | cytosol_0 | - | fig|590409.4.peg.879 | -
6 Carboxyhexanoyl CoA L alanine C carboxyhexanoyltransferase decarboxylating | L-Alanine + H+ + Pimeloyl-CoA => CoA + CO2 + 8-Amino-7-oxononanoate | cytosol_0 | 2.3.1.47 | fig|590409.4.peg.2500 | -
S-Adenosyl-L-methionine:8-amino-7-oxononanoate aminotransferase | S-Adenosyl-L-methionine + 8-Amino-7-oxononanoate <=> 7-8-Diaminononanoate + S-Adenosyl-4-methylthio-2-oxobutanoate | cytosol_0 | 2.6.1.62 | fig|590409.4.peg.2502 | -
7,8-Diaminononanoate:carbon-dioxide cyclo-ligase | ATP + CO2 + 7-8-Diaminononanoate => ADP + Phosphate + 3 H+ + Dethiobiotin | cytosol_0 | 6.3.3.3 | (fig|590409.4.peg.2091) or (fig|590409.4.peg.2498) | -

Genes: fig|590409.4.peg.186, fig|590409.4.peg.3227, fig|590409.4.peg.3222, fig|590409.4.peg.2502, fig|590409.4.peg.2091, fig|590409.4.peg.2498, fig|590409.4.peg.879, fig|590409.4.peg.2500

Subsystem: Biotin metabolism